ethylene biosynthesis V (engineered) in Ruminococcus bromii
Subsystem of Generated by homology with MetaCyc database (JunGeng/Microbiota-D3), a genome-scale metabolic model of Ruminococcus bromii. It holds 6 reactions and 6 genes.

- acetyl-CoA + oxaloacetate + H2O -> citrate + CoA + H+ in the system. citrate synthase (EC 2.3.3.16, 2.3.3.1), encoded by WP_092978363.1.
- citrate <-> cis-aconitate + H2O in the system. citrate hydro-lyase;citrate dehydratase;citrate hydro-lyase (cis-aconitate-forming);aconitase;aconitate hydratase;Cytoplasmic aconitate hydratase, encoded by WP_092974540.1.
- cis-aconitate + H2O <-> D-threo-isocitrate in the system. D-threo-isocitrate hydro-lyase (cis-aconitate-forming);aconitate hydratase;aconitase, encoded by WP_092974540.1.
- NADP+ + D-threo-isocitrate <-> 2-oxoglutarate + CO2 + NADPH in the system. isocitrate dehydrogenase;NADP-dependent isocitrate dehydrogenase;NADP+-dependent isocitrate dehydrogenase (EC 1.1.1.42), encoded by WP_092974543.1.
- 2-phospho-D-glycerate <-> 3-phospho-D-glycerate in the system. 2,3-bisphosphoglycerate-independent phosphoglycerate mutase;2,3-bisphosphoglycerate-dependent phosphoglycerate mutase;cofactor-independent phosphoglycerate mutase (EC 5.4.2.12), encoded by WP_092973747.1 or WP_092973842.1.
- 2-phospho-D-glycerate <-> phosphoenolpyruvate + H2O in the system. enolase;phosphoglycerate enolase;phosphopyruvate hydratase (EC 4.2.1.11), encoded by WP_092974938.1.